One subsystem of SRR9220378.asm1 (Gibbons-Lab/2021_microbiome_course_data), a genome-scale metabolic model of an organism or community that the file does not name: 4 reactions and 3 genes.
The model file names no subsystems; reactions are grouped by the subsystem or pathway that their identifiers have in BiGG, VMH, KEGG or MetaCyc, so a group may be only a fragment of its pathway.

1. DCTP deaminase, EC 3.5.4.13
   CTP + H2O + H+ => Ammonium + UTP  (cytosol)
   Genes: k141_0_1

2. RNTR4_2
   Reduced FMN + UTP => DUTP + FMN C17H19N4O9P + H2O  (cytosol)
   Genes: k141_11_206

3. Pyruvate kinase(5), EC 2.7.1.40
   H+ + IDP + Phosphoenolpyruvate => ITP + Pyruvate  (cytosol)
   Genes: k141_16_307

4. RNTR3_2
   CTP + Reduced FMN => DCTP + FMN C17H19N4O9P + H2O  (cytosol)
   Genes: k141_11_206

Subsystem: Pyrimidine metabolism